Pyruvate metabolism in Lactobacillus siliginis DSM 22696
Subsystem of EMBL GEMs Lactobacillus siliginis DSM 22696, a genome-scale metabolic model of Lactobacillus siliginis DSM 22696. It holds 9 reactions and 8 genes.
The model file names no subsystems; reactions are grouped by the subsystem or pathway that their identifiers have in BiGG, VMH, KEGG or MetaCyc, so a group may be only a fragment of its pathway.

1. Acetate kinase, EC 2.7.2.15
   Acetate + ATP <=> Acetyl phosphate + ADP  (cytosol)
   Genes: WP_057810071.1 or WP_057811689.1

2. Phosphotransacetylase, EC 2.3.1.8
   Acetyl-CoA + Phosphate <=> Acetyl phosphate + CoA  (cytosol)
   Genes: WP_057809298.1

3. Aldose reductase (acetol)
   Acetol + H+ + NADPH => (S)-Propane-1,2-diol + NADP+  (cytosol)
   Genes: WP_057810067.1

4. Lactate racemase, EC 5.1.2.1
   L-Lactate <=> D-Lactate  (cytosol)

5. D-lactate dehydrogenase, EC 1.1.1.28
   D-Lactate + NAD+ <=> H+ + NADH + Pyruvate  (cytosol)
   Genes: WP_057810455.1

6. Pyruvate Oxidase (2)
   H+ + H2O + 1.5 O2 + Phosphate + Pyruvate => Acetyl phosphate + CO2 + 2 Hydrogen peroxide  (cytosol)
   Genes: WP_057809645.1

7. Acetaldehyde dehydrogenase (acetylating), EC 1.2.1.10
   Acetaldehyde + CoA + NAD+ <=> Acetyl-CoA + H+ + NADH  (cytosol)
   Genes: WP_057809788.1

8. Alcohol dehydrogenase  reverse rxn  acetaldehyde   ethanol, EC 1.1.1.71
   Acetaldehyde + H+ + NADH => Ethanol + NAD+  (cytosol)
   Genes: WP_057811554.1

9. Alcohol dehydrogenase (ethanol), EC 1.1.1.71
   Ethanol + NAD+ <=> Acetaldehyde + H+ + NADH  (cytosol)
   Genes: WP_057811554.1

Genes: WP_057809788.1, WP_057810071.1, WP_057811689.1, WP_057811554.1, WP_057810067.1, WP_057810455.1, WP_057809645.1, WP_057809298.1